# Cardiolipin Biosynthesis CL(15:0/i-18:0/18:2(9Z,11Z)/i-19:0) (SMP0223336)

Organism: Homo sapiens
Category: Metabolite Pathway / Metabolic

## Reactions among these elements
1. Dihydroxyacetone phosphate + NADH => Glycerol 3-phosphate + NAD; enzyme: Glycerol-3-phosphate dehydrogenase [NAD(+)], cytoplasmic (GPD1)
2. CDP-DG(15:0/15:0) + Glycerol 3-phosphate => PGP(15:0/15:0) + Cytidine monophosphate; enzyme: CDP-diacylglycerol--glycerol-3-phosphate 3-phosphatidyltransferase, mitochondrial

## Proteins
Glycerol-3-phosphate dehydrogenase [NAD(+)], cytoplasmic (GPD1, P21695); 1-Acyl-sn-glycerol-3-phosphate acyltransferase epsilon (AGPAT5, Q9NUQ2); Phosphatidate cytidylyltransferase 2 (CDS2, O95674); CDP-diacylglycerol--glycerol-3-phosphate 3-phosphatidyltransferase, mitochondrial (PGS1, Q32NB8); Phosphatidylglycerophosphatase and protein-tyrosine phosphatase 1 (PTPMT1, Q8WUK0); Cardiolipin synthase (CRLS1, Q9UJA2); Glycerol-3-phosphate acyltransferase

## Genes in the diagram
GPAM

## Metabolites
CDP-DG(15:0/15:0); Coenzyme A; Cytidine monophosphate; Cytidine triphosphate; Dihydroxyacetone phosphate; Glycerol 3-phosphate; Hydrogen Ion; LysoPA(15:0/0:0); NAD; NADH; Oleoyl-CoA; PA(15:0/15:0); PG(16:0/16:0); PGP(15:0/15:0); Phosphate; Pyrophosphate; Tetradecanoyl-CoA ; Water

## Description
Cardiolipin (CL) is an important component of the inner mitochondrial membrane where it constitutes about 20% of the total lipid composition. It is essential for the optimal function of numerous enzymes that are involved in mitochondrial energy metabolism (Wikipedia). Cardiolipin biosynthesis occurs mainly in the mitochondria, but there also exists an alternative synthesis route for CDP-diacylglycerol that takes place in the endoplasmic reticulum. This second route may supplement this pathway. All membrane-localized enzymes are coloured dark green in the image. First, dihydroxyacetone phosphate (or glycerone phosphate) from glycolysis is used by the cytosolic enzyme glycerol-3-phosphate dehydrogenase [NAD(+)] to synthesize sn-glycerol 3-phosphate. Second, the mitochondrial outer membrane enzyme glycerol-3-phosphate acyltransferase esterifies an acyl-group to the sn-1 position of sn-glycerol 3-phosphate to form 1-acyl-sn-glycerol 3-phosphate (lysophosphatidic acid or LPA). Third, the enzyme 1-acyl-sn-glycerol-3-phosphate acyltransferase converts LPA into phosphatidic acid (PA or 1,2-diacyl-sn-glycerol 3-phosphate) by esterifying an acyl-group to the sn-2 position of the glycerol backbone. PA is then transferred to the inner mitochondrial membrane to continue cardiolipin synthesis. Fourth, magnesium-dependent phosphatidate cytidylyltransferase catalyzes the conversion of PA into CDP-diacylglycerol. Fifth, CDP-diacylglycerol--glycerol-3-phosphate 3-phosphatidyltransferase synthesizes phosphatidylglycerophosphate (PGP). Sixth, phosphatidylglycerophosphatase and protein-tyrosine phosphatase dephosphorylates PGP to form phosphatidylglycerol (PG). Last, cardiolipin synthase catalyzes the synthesis of cardiolipin by transferring a phosphatidyl group from a second CDP-diacylglycerol to PG. It requires a divalent metal cation cofactor.

## References
PMID 16678169, PMID 21173190, PMID 22409430, PMID 18238778, PMID 16460752, PMID 24549054, PMID 7772607, PMID 14702039, PMID 17974005